# Cardiolipin Biosynthesis CL(i-13:0/a-17:0/i-21:0/i-13:0) (SMP0056187, PW057105)

Organism: Homo sapiens
Category: Disease

## Description
Cardiolipin (CL) is an important component of the inner mitochondrial membrane where it constitutes about 20% of the total lipid composition. It is essential for the optimal function of numerous enzymes that are involved in mitochondrial energy metabolism. (Wikipedia) Cardiolipin biosynthesis occurs mainly in the mitochondria, but there also exists an alternative synthesis route for CDP-diacylglycerol that takes place in the endoplasmic reticulum. This second route may supplement this pathway. All membrane-localized enzymes are coloured dark green in the image. First, dihydroxyacetone phosphate (or glycerone phosphate) from glycolysis is used by the cytosolic enzyme glycerol-3-phosphate dehydrogenase [NAD(+)] to synthesize sn-glycerol 3-phosphate. Second, the mitochondrial outer membrane enzyme glycerol-3-phosphate acyltransferase esterifies an acyl-group to the sn-1 position of sn-glycerol 3-phosphate to form 1-acyl-sn-glycerol 3-phosphate (lysophosphatidic acid or LPA). Third, the enzyme 1-acyl-sn-glycerol-3-phosphate acyltransferase converts LPA into phosphatidic acid (PA or 1,2-diacyl-sn-glycerol 3-phosphate) by esterifying an acyl-group to the sn-2 position of the glycerol backbone. PA is then transferred to the inner mitochondrial membrane to continue cardiolipin synthesis. Fourth, magnesium-dependent phosphatidate cytidylyltransferase catalyzes the conversion of PA into CDP-diacylglycerol. Fifth, CDP-diacylglycerol--glycerol-3-phosphate 3-phosphatidyltransferase synthesizes phosphatidylglycerophosphate (PGP). Sixth, phosphatidylglycerophosphatase and protein-tyrosine phosphatase dephosphorylates PGP to form phosphatidylglycerol (PG). Last, cardiolipin synthase catalyzes the synthesis of cardiolipin by transferring a phosphatidyl group from a second CDP-diacylglycerol to PG. It requires a divalent metal cation cofactor. Newly synthesized cardiolipins undergo remodeling, a process carried out by the enzyme tafazzin. A mutated tafazzin gene disrupts this post-synthetic remodeling and causes Barth syndrome (BTHS), an X-linked human disease (PMID: 16973164). BTHS patients seem to lack acyl specificity and consequently, many potential cardiolipin species can exist (PMID: 16226238).

## Proteins
Phosphatidate cytidylyltransferase 2 (CDS2, O95674); Cardiolipin synthase (CRLS1, Q9UJA2); CDP-diacylglycerol--glycerol-3-phosphate 3-phosphatidyltransferase, mitochondrial (PGS1, Q32NB8); Glycerol-3-phosphate acyltransferase 1, mitochondrial (GPAM, Q9HCL2); Glycerol-3-phosphate dehydrogenase [NAD(+)], cytoplasmic (GPD1, P21695); Phosphatidylglycerophosphatase and protein-tyrosine phosphatase 1 (PTPMT1, Q8WUK0); 1-acyl-sn-glycerol-3-phosphate acyltransferase epsilon (AGPAT5, Q9NUQ2)

## Metabolites
Anteisoheptadecanoyl-CoA; CDP-DG(i-13:0/a-17:0); CDP-DG(i-21:0/i-13:0); CL(i-13:0/a-17:0/i-21:0/i-13:0); Coenzyme A; Cytidine monophosphate; Cytidine triphosphate; Dihydroxyacetone phosphate; Glycerol 3-phosphate; Hydrogen Ion; Isotridecanoyl-CoA; LPA(i-13:0/0:0); NAD; NADH; PA(i-13:0/a-17:0); PG(i-13:0/a-17:0); PGP(i-13:0/a-17:0); Phosphate; Pyrophosphate; Water

## Steps
1. NADH + Dihydroxyacetone phosphate + Hydrogen Ion => NAD + Glycerol 3-phosphate; catalysed by Glycerol-3-phosphate dehydrogenase [NAD(+)], cytoplasmic (GPD1)
2. Isotridecanoyl-CoA + Glycerol 3-phosphate => Coenzyme A + LPA(i-13:0/0:0); catalysed by Glycerol-3-phosphate acyltransferase 1, mitochondrial (GPAM)
3. Anteisoheptadecanoyl-CoA + LPA(i-13:0/0:0) => Coenzyme A + PA(i-13:0/a-17:0); catalysed by 1-acyl-sn-glycerol-3-phosphate acyltransferase epsilon (AGPAT5)
4. Cytidine triphosphate + PA(i-13:0/a-17:0) => CDP-DG(i-13:0/a-17:0) + Pyrophosphate; catalysed by Phosphatidate cytidylyltransferase 2 (CDS2); EC 2.7.7.41
5. CDP-DG(i-13:0/a-17:0) + Glycerol 3-phosphate => Cytidine monophosphate + PGP(i-13:0/a-17:0); catalysed by CDP-diacylglycerol--glycerol-3-phosphate 3-phosphatidyltransferase, mitochondrial (PGS1); EC 2.7.8.5
6. Water + PGP(i-13:0/a-17:0) => PG(i-13:0/a-17:0) + Phosphate; catalysed by Phosphatidylglycerophosphatase and protein-tyrosine phosphatase 1 (PTPMT1)
7. CDP-DG(i-21:0/i-13:0) + PG(i-13:0/a-17:0) => Cytidine monophosphate + CL(i-13:0/a-17:0/i-21:0/i-13:0); catalysed by Cardiolipin synthase (CRLS1)

## Linked pathways
Glycolysis via Dihydroxyacetone phosphate

## References
PMID 16678169, PMID 21173190, PMID 22409430, PMID 18238778, PMID 16460752, PMID 24549054, PMID 7772607, PMID 14702039, PMID 17974005